Lysine biosynthesis in an organism or community that the file does not name
Subsystem of TBepi2973_SEED_model (celawson87/reverseEcology), a genome-scale metabolic model of an organism or community that the file does not name. It holds 7 reactions and 6 genes.
The model file names no subsystems; reactions are grouped by the subsystem or pathway that their identifiers have in BiGG, VMH, KEGG or MetaCyc, so a group may be only a fragment of its pathway.

1. N-Succinyl-LL-2,6-diaminoheptanedioate amidohydrolase (rxn01973_c0), EC 3.5.1.18
   N-Succinyl-L-2,6-diaminopimelate + H2O <=> LL-2,6-Diaminopimelate + Succinate  (cytosol_0)
   Genes: TBepi2973_CDS_1161

2. LL-2,6-Diaminoheptanedioate 2-epimerase (rxn01974_c0), EC 5.1.1.7
   LL-2,6-Diaminopimelate <=> meso-2,6-Diaminopimelate  (cytosol_0)
   Genes: TBepi2973_CDS_1157

3. UDP-N-acetylmuramoyl-L-alanyl-D-glutamate:meso-2,6- (rxn02011_c0), EC 6.3.2.13
   ATP + UDP-N-acetylmuramoyl-L-alanyl-D-glutamate + meso-2,6-Diaminopimelate => H+ + Phosphate + UDP-N-acetylmuramoyl-L-alanyl-D-gamma-glutamyl-meso-2-6-diaminopimelate + ADP  (cytosol_0)
   Genes: TBepi2973_CDS_1637

4. meso-2,6-Diaminoheptanedioate carboxy-lyase (rxn00313_c0), EC 4.1.1.20
   H+ + meso-2,6-Diaminopimelate => CO2 + L-Lysine  (cytosol_0)
   Genes: TBepi2973_CDS_1573

5. N6-Acetyl-LL-2,6-diaminoheptanedioate amidohydrolase (rxn01972_c0), EC 3.5.1.47
   H2O + N-acetyl-LL-2,6-diaminopimelate <=> LL-2,6-Diaminopimelate + Acetate  (cytosol_0)
   Genes: TBepi2973_CDS_1702

6. Succinyl-CoA:2,3,4,5-tetrahydropyridine-2,6-dicarboxylate (rxn03031_c0), EC 2.3.1.117
   CoA + N-Succinyl-L-2-amino-6-oxopimelate => Succinyl-CoA + H2O + tetrahydrodipicolinate  (cytosol_0)
   Genes: TBepi2973_CDS_1160

7. rxn03012 (rxn03012_c0), EC 3.5.99.-
   L-2-Amino-6-oxopimelate => H+ + H2O + tetrahydrodipicolinate  (cytosol_0)
   Genes: unknown gene